# Metabolic pathways - Comamonas sediminis (part 3 of 8)
KEGG pathway csen01100
Organism: Comamonas sediminis (Prokaryotes > Bacteria > Betaproteobacteria > Comamonas)
The steps and any description are KEGG's general ones. This genome's genes are matched to them by orthology.

Glyoxylate cycle (module M00012, complete in this genome):
Step 1: Acetyl-CoA + Oxaloacetate <=> Citrate. Reaction R00351 (ACQYWY_05960, ACQYWY_07680, ACQYWY_22910, prpC), as in step 1 of module M00009.
Step 2: Citrate <=> cis-Aconitate. Reaction R01325 (acnB, ACQYWY_22230), as in step 2 of module M00009.
Step 3: cis-Aconitate <=> Isocitrate. Reaction R01900 (acnB, ACQYWY_22230), as in step 2 of module M00009.
Step 4: Isocitrate <=> Glyoxylate. Isocitrate <=> Succinate + Glyoxylate (R00479, EC 4.1.3.1). Catalysed by isocitrate/methylisocitrate lyase: aceA.
Step 5: Acetyl-CoA + Glyoxylate <=> (S)-Malate. (S)-Malate + CoA <=> Acetyl-CoA + H2O + Glyoxylate (R00472, EC 2.3.3.9). Catalysed by malate synthase: ACQYWY_13395.
Step 6: (S)-Malate <=> Oxaloacetate. Reaction R00342 (ACQYWY_22945), as in step 10 of module M00009.

Threonine biosynthesis, aspartate => homoserine => threonine (module M00018, complete in this genome):
Step 1: L-Aspartate <=> 4-Phospho-L-aspartate. Reaction R00480 (ACQYWY_00340), as in step 1 of module M00016.
Step 2: 4-Phospho-L-aspartate <=> L-Aspartate 4-semialdehyde. Reaction R02291 (asd), as in step 2 of module M00016.
Step 3: L-Aspartate 4-semialdehyde <=> L-Homoserine. L-Homoserine + NAD+ <=> L-Aspartate 4-semialdehyde + NADH + H+ (R01773, EC 1.1.1.3). Catalysed by homoserine dehydrogenase: ACQYWY_21245. Alternatively: L-Homoserine + NADP+ <=> L-Aspartate 4-semialdehyde + NADPH + H+ (R01775, EC 1.1.1.3). Catalysed by homoserine dehydrogenase: ACQYWY_21245.
Step 4: L-Homoserine <=> O-Phospho-L-homoserine. ATP + L-Homoserine <=> ADP + O-Phospho-L-homoserine (R01771, EC 2.7.1.39). Catalysed by homoserine kinase type II: ACQYWY_10345.
Step 5: O-Phospho-L-homoserine <=> L-Threonine. O-Phospho-L-homoserine + H2O <=> L-Threonine + Orthophosphate (R01466, EC 4.2.3.1). Catalysed by threonine synthase: thrC (ACQYWY_21255).

Pyrimidine deoxyribonucleotide biosynthesis, UDP => dTTP (module M00938, complete in this genome):
Step 1: UDP <=> dUDP. Reaction R02018 (nrdA, ACQYWY_17765, ACQYWY_19835, nrdB, ACQYWY_19830), as in step 7 of module M00053.
Step 2: dUDP <=> dUTP. Reaction R02331 (ndk), as in step 8 of module M00053.
Step 3: dUTP <=> dUMP. dUTP + H2O <=> dUMP + Diphosphate (R02100, EC 3.6.1.23). Catalysed by dUTP diphosphatase: dut (ACQYWY_05645).
Step 4: dUMP <=> dTMP. dUMP + 5,10-Methylenetetrahydrofolate <=> Dihydrofolate + dTMP (R02101, EC 2.1.1.45). Catalysed by thymidylate synthase: ACQYWY_06010.
Step 5: dTMP <=> dTDP. ATP + dTMP <=> ADP + dTDP (R02094, EC 2.7.4.9). Catalysed by dTMP kinase: tmk (ACQYWY_05245).
Step 6: dTDP <=> dTTP. ATP + dTDP <=> ADP + dTTP (R02093, EC 2.7.4.6). Catalysed by nucleoside-diphosphate kinase: ndk.

Adenine ribonucleotide degradation, AMP => Urate (module M00958, complete in this genome):
Step 1: AMP <=> IMP. Reaction R00181. No gene is listed for this step.
Step 2: IMP <=> Inosine. IMP + H2O <=> Inosine + Orthophosphate (R01126, EC 3.1.3.5). Catalysed by 5'-nucleotidase: ACQYWY_19510; 5'/3'-nucleotidase: surE (ACQYWY_01480); 5'-nucleotidase / UDP-sugar diphosphatase: ACQYWY_19715.
Step 3: From the substrate of step 1: AMP <=> Adenosine. AMP + H2O <=> Adenosine + Orthophosphate (R00183, EC 3.1.3.5). Catalysed by 5'-nucleotidase: ACQYWY_19510; 5'/3'-nucleotidase: surE; 5'-nucleotidase / UDP-sugar diphosphatase: ACQYWY_19715.
Step 4: Adenosine <=> Inosine. Adenosine + H2O <=> Inosine + Ammonia (R01560, EC 3.5.4.4). Catalysed by purine-nucleoside/S-methyl-5'-thioadenosine phosphorylase / adenosine deaminase: ACQYWY_03675.
Step 5: Inosine <=> Hypoxanthine. Inosine + Orthophosphate <=> Hypoxanthine + alpha-D-Ribose 1-phosphate (R01863, EC 2.4.2.1). Catalysed by purine-nucleoside/S-methyl-5'-thioadenosine phosphorylase / adenosine deaminase: ACQYWY_03675; purine/pyrimidine-nucleoside phosphorylase: ACQYWY_05395.
Step 6: Hypoxanthine <=> Xanthine. Hypoxanthine + NAD+ + H2O <=> Xanthine + NADH + H+ (R01768, EC 1.17.1.4). Catalysed by xanthine dehydrogenase YagR molybdenum-binding subunit: ACQYWY_00470; xanthine dehydrogenase YagS FAD-binding subunit: ACQYWY_00465; xanthine dehydrogenase small subunit: xdhA (ACQYWY_10285); xanthine dehydrogenase large subunit: xdhB (ACQYWY_10280); xanthine dehydrogenase YagT iron-sulfur-binding subunit: ACQYWY_00460.
Step 7: Xanthine <=> Urate. Xanthine + NAD+ + H2O <=> Urate + NADH + H+ (R02103, EC 1.17.1.4). Catalysed by xanthine dehydrogenase YagR molybdenum-binding subunit: ACQYWY_00470; xanthine dehydrogenase YagS FAD-binding subunit: ACQYWY_00465; xanthine dehydrogenase small subunit: xdhA; xanthine dehydrogenase large subunit: xdhB; xanthine dehydrogenase YagT iron-sulfur-binding subunit: ACQYWY_00460.

Guanine ribonucleotide biosynthesis, IMP => GDP,GTP (module M00050, complete in this genome):
Step 1: IMP <=> Xanthosine 5'-phosphate. IMP + NAD+ + H2O <=> Xanthosine 5'-phosphate + NADH + H+ (R01130, EC 1.1.1.205). Catalysed by IMP dehydrogenase: guaB (ACQYWY_05050).
Step 2: Xanthosine 5'-phosphate <=> GMP. ATP + Xanthosine 5'-phosphate + Ammonia <=> AMP + Diphosphate + GMP (R01230, EC 6.3.5.2). Catalysed by GMP synthase (glutamine-hydrolysing): ACQYWY_03485, guaA (ACQYWY_05030). Alternatively: ATP + Xanthosine 5'-phosphate + L-Glutamine + H2O <=> AMP + Diphosphate + GMP + L-Glutamate (R01231, EC 6.3.5.2). Catalysed by GMP synthase (glutamine-hydrolysing): ACQYWY_03485, guaA.
Step 3: GMP <=> GDP. ATP + GMP <=> ADP + GDP (R00332, EC 2.7.4.8). Catalysed by guanylate kinase: gmk (ACQYWY_09450).
Step 4: GDP <=> GTP. ATP + GDP <=> ADP + GTP (R00330, EC 2.7.4.6). Catalysed by nucleoside-diphosphate kinase: ndk.

Pyrimidine ribonucleotide biosynthesis, UMP => UDP/UTP,CDP/CTP (module M00052, complete in this genome):
Step 1: UMP <=> UDP. ATP + UMP <=> ADP + UDP (R00158, EC 2.7.4.22). Catalysed by uridylate kinase: pyrH (ACQYWY_05870).
Step 2: UDP <=> UTP. ATP + UDP <=> ADP + UTP (R00156, EC 2.7.4.6). Catalysed by nucleoside-diphosphate kinase: ndk.
Step 3: UTP <=> CTP. ATP + UTP + Ammonia <=> ADP + Orthophosphate + CTP (R00571, EC 6.3.4.2). Catalysed by CTP synthase: ACQYWY_02650. Alternatively: ATP + UTP + L-Glutamine + H2O <=> ADP + Orthophosphate + CTP + L-Glutamate (R00573, EC 6.3.4.2). Catalysed by CTP synthase: ACQYWY_02650.
Step 4: CTP <=> CDP. ATP + CDP <=> ADP + CTP (R00570, EC 2.7.4.6). Catalysed by nucleoside-diphosphate kinase: ndk.

Tyrosine degradation, tyrosine => homogentisate (module M00044, complete in this genome):
Step 1: L-Tyrosine <=> 3-(4-Hydroxyphenyl)pyruvate. L-Tyrosine + 2-Oxoglutarate <=> 3-(4-Hydroxyphenyl)pyruvate + L-Glutamate (R00734, EC 2.6.1.1, 2.6.1.57, 2.6.1.9). Catalysed by aspartate aminotransferase: ACQYWY_06530, ACQYWY_13475; histidinol-phosphate aminotransferase: ACQYWY_08750, hisC; aromatic-amino-acid transaminase: ACQYWY_04420.
Step 2: 3-(4-Hydroxyphenyl)pyruvate <=> Homogentisate. 3-(4-Hydroxyphenyl)pyruvate + Oxygen <=> Homogentisate + CO2 (R02521, EC 1.13.11.27). Catalysed by 4-hydroxyphenylpyruvate dioxygenase: hppD (ACQYWY_18590).
Step 3: Homogentisate <=> 4-Maleylacetoacetate. Homogentisate + Oxygen <=> 4-Maleylacetoacetate (R02519, EC 1.13.11.5). Catalysed by homogentisate 1,2-dioxygenase: hmgA (ACQYWY_17815).
Step 4: 4-Maleylacetoacetate <=> 4-Fumarylacetoacetate (R03181, EC 5.2.1.2). Catalysed by maleylacetoacetate isomerase: maiA (ACQYWY_03680).
Step 5: 4-Fumarylacetoacetate <=> Acetoacetate + Fumarate. Acetoacetate + Fumarate <=> 4-Fumarylacetoacetate + H2O (R01364, EC 3.7.1.2). Catalysed by fumarylacetoacetase: fahA (ACQYWY_17820); fumarylacetoacetate (FAA) hydrolase: ACQYWY_17805.

Pentose phosphate pathway, non-oxidative phase, fructose-6P => ribose-5P (module M00007, complete in this genome):
Step 1: D-Fructose 6-phosphate + D-Glyceraldehyde 3-phosphate <=> D-Erythrose 4-phosphate + D-Xylulose 5-phosphate (R01067, EC 2.2.1.1). Catalysed by transketolase: tkt (ACQYWY_16300).
Step 2: D-Erythrose 4-phosphate + D-Fructose 6-phosphate <=> Sedoheptulose 7-phosphate + D-Glyceraldehyde 3-phosphate. Sedoheptulose 7-phosphate + D-Glyceraldehyde 3-phosphate <=> D-Erythrose 4-phosphate + D-Fructose 6-phosphate (R08575, EC 2.2.1.2). Catalysed by transaldolase: tal (ACQYWY_19730).
Step 3: Sedoheptulose 7-phosphate + D-Glyceraldehyde 3-phosphate <=> D-Ribose 5-phosphate + D-Xylulose 5-phosphate (R01641, EC 2.2.1.1). Catalysed by transketolase: tkt.
Step 4: D-Xylulose 5-phosphate <=> D-Ribulose 5-phosphate. D-Ribulose 5-phosphate <=> D-Xylulose 5-phosphate (R01529, EC 5.1.3.1). Catalysed by ribulose-phosphate 3-epimerase: rpe (ACQYWY_13155).
Step 5: D-Ribulose 5-phosphate <=> D-Ribose 5-phosphate. D-Ribose 5-phosphate <=> D-Ribulose 5-phosphate (R01056, EC 5.3.1.6). Catalysed by ribose 5-phosphate isomerase A: rpiA (ACQYWY_03570).

Coenzyme A biosynthesis, pantothenate => CoA (module M00120, complete in this genome):
Step 1: Pantothenate <=> D-4'-Phosphopantothenate. ATP + Pantothenate <=> ADP + D-4'-Phosphopantothenate (R03018, EC 2.7.1.33). Catalysed by type III pantothenate kinase: ACQYWY_12630.
Step 2: D-4'-Phosphopantothenate <=> (R)-4'-Phosphopantothenoyl-L-cysteine. CTP + D-4'-Phosphopantothenate + L-Cysteine <=> CMP + Diphosphate + (R)-4'-Phosphopantothenoyl-L-cysteine (R04231, EC 6.3.2.5). Catalysed by phosphopantothenoylcysteine decarboxylase / phosphopantothenate---cysteine ligase: coaBC (ACQYWY_02655).
Step 3: (R)-4'-Phosphopantothenoyl-L-cysteine <=> Pantetheine 4'-phosphate. (R)-4'-Phosphopantothenoyl-L-cysteine <=> Pantetheine 4'-phosphate + CO2 (R03269, EC 4.1.1.36). Catalysed by phosphopantothenoylcysteine decarboxylase / phosphopantothenate---cysteine ligase: coaBC.
Step 4: Pantetheine 4'-phosphate <=> Dephospho-CoA. ATP + Pantetheine 4'-phosphate <=> Diphosphate + Dephospho-CoA (R03035, EC 2.7.7.3). Catalysed by pantetheine-phosphate adenylyltransferase: coaD (ACQYWY_20715).
Step 5: Dephospho-CoA <=> CoA. ATP + Dephospho-CoA <=> ADP + CoA (R00130, EC 2.7.1.24). Catalysed by dephospho-CoA kinase: coaE (ACQYWY_11220).

Galactonate degradation, De Ley-Doudoroff pathway, galactonate => glycerate-3P (module M00552, complete in this genome):
Step 1: D-Galactonate <=> 2-Dehydro-3-deoxy-D-galactonate. D-Galactonate <=> 2-Dehydro-3-deoxy-D-galactonate + H2O (R03033, EC 4.2.1.6). Catalysed by galactonate dehydratase: dgoD (ACQYWY_04935).
Step 2: 2-Dehydro-3-deoxy-D-galactonate <=> 2-Dehydro-3-deoxy-6-phospho-D-galactonate. ATP + 2-Dehydro-3-deoxy-D-galactonate <=> ADP + 2-Dehydro-3-deoxy-6-phospho-D-galactonate (R03387, EC 2.7.1.58). Catalysed by 2-dehydro-3-deoxygalactonokinase: ACQYWY_18255.
Step 3: 2-Dehydro-3-deoxy-6-phospho-D-galactonate <=> D-Glyceraldehyde 3-phosphate. 2-Dehydro-3-deoxy-6-phospho-D-galactonate <=> Pyruvate + D-Glyceraldehyde 3-phosphate (R01064, EC 4.1.2.21). Catalysed by 2-dehydro-3-deoxyphosphogalactonate aldolase: ACQYWY_18250.
Step 4: D-Glyceraldehyde 3-phosphate <=> 3-Phospho-D-glyceroyl phosphate. Reaction R01061 (gap), as in step 5 of module M00003.
Step 5: 3-Phospho-D-glyceroyl phosphate <=> 3-Phospho-D-glycerate. Reaction R01512 (ACQYWY_17375), as in step 4 of module M00003.

Molybdenum cofactor biosynthesis, GTP => molybdenum cofactor (module M00880, complete in this genome):
Step 1: GTP <=> (8S)-3',8-Cyclo-7,8-dihydroguanosine 5'-triphosphate. GTP + S-Adenosyl-L-methionine + Reduced acceptor <=> (8S)-3',8-Cyclo-7,8-dihydroguanosine 5'-triphosphate + 5'-Deoxyadenosine + L-Methionine + Acceptor (R09394, EC 4.1.99.22). Catalysed by GTP 3',8-cyclase: moaA (ACQYWY_03830).
Step 2: (8S)-3',8-Cyclo-7,8-dihydroguanosine 5'-triphosphate <=> Precursor Z. (8S)-3',8-Cyclo-7,8-dihydroguanosine 5'-triphosphate + H2O <=> Precursor Z + Diphosphate (R11372, EC 4.6.1.17). Catalysed by cyclic pyranopterin monophosphate synthase: moaC (ACQYWY_17225).
Step 3: Precursor Z <=> Molybdopterin. Precursor Z + 2 Thiocarboxy-[sulfur-carrier protein] <=> Molybdopterin + 2 Sulfur-carrier protein (R09395, EC 2.8.1.12). Catalysed by molybdopterin synthase catalytic subunit: moaE (ACQYWY_21285).
Step 4: Molybdopterin <=> Adenylated molybdopterin. ATP + Molybdopterin <=> Diphosphate + Adenylated molybdopterin (R09726, EC 2.7.7.75). Catalysed by molybdopterin adenylyltransferase: mog (ACQYWY_08115).
Step 5: Adenylated molybdopterin <=> Molybdoenzyme molybdenum cofactor. Adenylated molybdopterin + Molybdate <=> Molybdoenzyme molybdenum cofactor + AMP + H2O (R09735, EC 2.10.1.1). Catalysed by molybdopterin molybdotransferase: ACQYWY_21265.

Adenine ribonucleotide biosynthesis, IMP => ADP,ATP (module M00049, complete in this genome):
Step 1: IMP <=> N6-(1,2-Dicarboxyethyl)-AMP. GTP + IMP + L-Aspartate <=> GDP + Orthophosphate + N6-(1,2-Dicarboxyethyl)-AMP (R01135, EC 6.3.4.4). Catalysed by adenylosuccinate synthase: ACQYWY_01580.
Step 2: N6-(1,2-Dicarboxyethyl)-AMP <=> AMP. N6-(1,2-Dicarboxyethyl)-AMP <=> Fumarate + AMP (R01083, EC 4.3.2.2). Catalysed by adenylosuccinate lyase: purB.
Step 3: AMP <=> ADP. ATP + AMP <=> 2 ADP (R00127, EC 2.7.4.3). Catalysed by adenylate kinase: adk (ACQYWY_02305).
Step 4: ADP <=> ATP. ATP + NDP <=> ADP + Nucleoside triphosphate (R00331, EC 2.7.4.6). Catalysed by nucleoside-diphosphate kinase: ndk.

CMP-KDO biosynthesis, ribulose-5P => CMP-KDO (module M00063, complete in this genome):
Step 1: D-Ribulose 5-phosphate <=> D-Arabinose 5-phosphate. D-Arabinose 5-phosphate <=> D-Ribulose 5-phosphate (R01530, EC 5.3.1.13). Catalysed by arabinose-5-phosphate isomerase: ACQYWY_16715.
Step 2: D-Arabinose 5-phosphate <=> 3-Deoxy-D-manno-octulosonate 8-phosphate. 3-Deoxy-D-manno-octulosonate 8-phosphate + Orthophosphate <=> Phosphoenolpyruvate + D-Arabinose 5-phosphate + H2O (R03254, EC 2.5.1.55). Catalysed by 2-dehydro-3-deoxyphosphooctonate aldolase (KDO 8-P synthase): kdsA (ACQYWY_02645).
Step 3: 3-Deoxy-D-manno-octulosonate 8-phosphate <=> 3-Deoxy-D-manno-octulosonate. 3-Deoxy-D-manno-octulosonate 8-phosphate + H2O <=> 3-Deoxy-D-manno-octulosonate + Orthophosphate (R03350, EC 3.1.3.45). Catalysed by 3-deoxy-D-manno-octulosonate 8-phosphate phosphatase (KDO 8-P phosphatase): ACQYWY_16720.
Step 4: 3-Deoxy-D-manno-octulosonate <=> CMP-3-deoxy-D-manno-octulosonate. CTP + 3-Deoxy-D-manno-octulosonate <=> Diphosphate + CMP-3-deoxy-D-manno-octulosonate (R03351, EC 2.7.7.38). Catalysed by 3-deoxy-manno-octulosonate cytidylyltransferase (CMP-KDO synthetase): kdsB (ACQYWY_02310).

Assimilatory sulfate reduction, sulfate => H2S (module M00176, complete in this genome):
Step 1: Sulfate <=> Adenylyl sulfate. ATP + Sulfate <=> Diphosphate + Adenylyl sulfate (R00529, EC 2.7.7.4). Catalysed by sulfate adenylyltransferase subunit 1: ACQYWY_04165; sulfate adenylyltransferase subunit 2: cysD (ACQYWY_04160).
Step 2: Adenylyl sulfate <=> 3'-Phosphoadenylyl sulfate. ATP + Adenylyl sulfate <=> ADP + 3'-Phosphoadenylyl sulfate (R00509, EC 2.7.1.25). Catalysed by adenylylsulfate kinase: cysC (ACQYWY_14705).
Step 3: 3'-Phosphoadenylyl sulfate <=> Sulfite. Thioredoxin + 3'-Phosphoadenylyl sulfate <=> Thioredoxin disulfide + Sulfite + Adenosine 3',5'-bisphosphate (R02021, EC 1.8.4.8). Catalysed by phosphoadenosine phosphosulfate reductase: ACQYWY_04155.
Step 4: Sulfite <=> Hydrogen sulfide. Hydrogen sulfide + 3 NADP+ + 3 H2O <=> Sulfite + 3 NADPH + 3 H+ (R00858, EC 1.8.1.2). Catalysed by sulfite reductase (NADPH) flavoprotein alpha-component: ACQYWY_06200, ACQYWY_09630; sulfite reductase (NADPH) hemoprotein beta-component: ACQYWY_04145.

Glycine cleavage system (module M00621, complete in this genome):
Step 1: Glycine + Lipoylprotein <=> [Protein]-S8-aminomethyldihydrolipoyllysine + CO2 (R03425, EC 1.4.4.2). Catalysed by glycine cleavage system P protein (glycine dehydrogenase): gcvP (ACQYWY_05495).
Step 2: [Protein]-S8-aminomethyldihydrolipoyllysine + Tetrahydrofolate <=> Dihydrolipoylprotein + 5,10-Methylenetetrahydrofolate + Ammonia (R04125, EC 2.1.2.10). Catalysed by glycine cleavage system T protein (aminomethyltransferase): gcvT (ACQYWY_05485).
Step 3: Dihydrolipoylprotein <=> Lipoylprotein. Dihydrolipoylprotein + NAD+ <=> Lipoylprotein + NADH + H+ (R03815, EC 1.8.1.4). Catalysed by dihydrolipoyl dehydrogenase: lpdA.
Step 4: From the substrate of step 2: Glycine + Tetrahydrofolate <=> Ammonia + 5,10-Methylenetetrahydrofolate. Glycine + Tetrahydrofolate + NAD+ <=> 5,10-Methylenetetrahydrofolate + Ammonia + CO2 + NADH + H+ (R01221, EC 1.4.1.27). Catalysed by glycine cleavage system P protein (glycine dehydrogenase): gcvP; dihydrolipoyl dehydrogenase: lpdA; glycine cleavage system T protein (aminomethyltransferase): gcvT; glycine cleavage system H protein: gcvH (ACQYWY_05490).

Catechol ortho-cleavage, catechol => 3-oxoadipate (module M00568, complete in this genome):
Step 1: Catechol <=> cis,cis-Muconate. Catechol + Oxygen <=> cis,cis-Muconate (R00817, EC 1.13.11.1). Catalysed by catechol 1,2-dioxygenase: catA (ACQYWY_00855).
Step 2: cis,cis-Muconate <=> (S)-5-Oxo-2,5-dihydrofuran-2-acetate (R06989, EC 5.5.1.1). Catalysed by muconate cycloisomerase: ACQYWY_00860.
Step 3: (S)-5-Oxo-2,5-dihydrofuran-2-acetate <=> 2-Oxo-2,3-dihydrofuran-5-acetate (R06990, EC 5.3.3.4). Catalysed by muconolactone D-isomerase: catC (ACQYWY_00820), catC (ACQYWY_15455).
Step 4: 2-Oxo-2,3-dihydrofuran-5-acetate <=> 3-Oxoadipate. 2-Oxo-2,3-dihydrofuran-5-acetate + H2O <=> 3-Oxoadipate (R02991, EC 3.1.1.24). Catalysed by 3-oxoadipate enol-lactonase: pcaD (ACQYWY_11575).

Leucine biosynthesis, 2-oxoisovalerate => 2-oxoisocaproate (module M00432, complete in this genome):
Step 1: 3-Methyl-2-oxobutanoic acid + Acetyl-CoA <=> alpha-Isopropylmalate. alpha-Isopropylmalate + CoA <=> Acetyl-CoA + 3-Methyl-2-oxobutanoic acid + H2O (R01213, EC 2.3.3.13). Catalysed by 2-isopropylmalate synthase: leuA (ACQYWY_23505), ACQYWY_23510.
Step 2: alpha-Isopropylmalate => (2R,3S)-3-Isopropylmalate. alpha-Isopropylmalate <=> 2-Isopropylmaleate + H2O (R03968, EC 4.2.1.33). Catalysed by 3-isopropylmalate/(R)-2-methylmalate dehydratase large subunit: leuC (ACQYWY_08510), leuC (ACQYWY_21145); 3-isopropylmalate/(R)-2-methylmalate dehydratase small subunit: leuD (ACQYWY_08515), leuD (ACQYWY_21135). Then: (2R,3S)-3-Isopropylmalate <=> 2-Isopropylmaleate + H2O (R04001, EC 4.2.1.33). Catalysed by 3-isopropylmalate/(R)-2-methylmalate dehydratase large subunit: leuC; 3-isopropylmalate/(R)-2-methylmalate dehydratase small subunit: leuD.
Step 3: (2R,3S)-3-Isopropylmalate <=> 4-Methyl-2-oxopentanoate. (2R,3S)-3-Isopropylmalate + NAD+ <=> (2S)-2-Isopropyl-3-oxosuccinate + NADH + H+ (R04426, EC 1.1.1.85). Catalysed by 3-isopropylmalate dehydrogenase: leuB (ACQYWY_21130). Then: 4-Methyl-2-oxopentanoate + CO2 <=> (2S)-2-Isopropyl-3-oxosuccinate (R01652). Non-enzymatic.

Fatty acid biosynthesis, initiation (module M00082, complete in this genome):
Step 1: Acetyl-CoA <=> Malonyl-CoA. ATP + Acetyl-CoA + HCO3- <=> ADP + Orthophosphate + Malonyl-CoA (R00742, EC 6.4.1.2). Catalysed by acetyl-CoA carboxylase, biotin carboxylase subunit: accC (ACQYWY_11780); acetyl-CoA carboxylase carboxyl transferase subunit alpha: ACQYWY_00330; acetyl-CoA carboxylase carboxyl transferase subunit beta: accD (ACQYWY_21095); acetyl-CoA carboxylase biotin carboxyl carrier protein: accB (ACQYWY_11785); acetyl-CoA/propionyl-CoA/long-chain acyl-CoA carboxylase, biotin carboxylase, biotin carboxyl carrier protein: ACQYWY_15655.
Step 2: Malonyl-CoA <=> Malonyl-[acyl-carrier protein]. Malonyl-CoA + Acyl-carrier protein <=> CoA + Malonyl-[acyl-carrier protein] (R01626, EC 2.3.1.39). Catalysed by [acyl-carrier-protein] S-malonyltransferase: fabD (ACQYWY_10170).
Step 3: From the substrate of step 1: Acetyl-CoA <=> Acetyl-[acyl-carrier protein]. Reaction R01624. No gene is listed for this step.
Step 4: Acetyl-[acyl-carrier protein] + Malonyl-[acyl-carrier protein] <=> Acetoacetyl-[acp]. Reaction R04355 (fabB, fabF, ACQYWY_18210), as in step 1 of module M00083.
  Alternative to steps 3-4: Acetyl-CoA + Malonyl-[acyl-carrier protein] <=> Acetoacetyl-[acp]. Acetyl-CoA + Malonyl-[acyl-carrier protein] <=> Acetoacetyl-[acp] + CoA + CO2 (R10707, EC 2.3.1.180). Catalysed by 3-oxoacyl-[acyl-carrier-protein] synthase III: ACQYWY_10175, ACQYWY_20655.

dTDP-L-Rha biosynthesis, Glc-1P => dTDP-L-Rha (module M00793, complete in this genome):
Step 1: D-Glucose 1-phosphate <=> dTDP-glucose. dTTP + D-Glucose 1-phosphate <=> Diphosphate + dTDP-glucose (R02328, EC 2.7.7.24). Catalysed by glucose-1-phosphate thymidylyltransferase: rfbA (ACQYWY_12615).
Step 2: dTDP-glucose <=> dTDP-4-oxo-6-deoxy-D-glucose. dTDP-glucose <=> dTDP-4-oxo-6-deoxy-D-glucose + H2O (R06513, EC 4.2.1.46). Catalysed by dTDP-glucose 4,6-dehydratase: rfbB (ACQYWY_12625).
Step 3: dTDP-4-oxo-6-deoxy-D-glucose <=> dTDP-4-dehydro-beta-L-rhamnose (R06514, EC 5.1.3.13). Catalysed by dTDP-4-dehydrorhamnose 3,5-epimerase: rfbC (ACQYWY_12610).
Step 4: dTDP-4-dehydro-beta-L-rhamnose <=> dTDP-L-rhamnose. dTDP-L-rhamnose + NADP+ <=> dTDP-4-dehydro-beta-L-rhamnose + NADPH + H+ (R02777, EC 1.1.1.133). Catalysed by dTDP-4-dehydrorhamnose reductase: rfbD (ACQYWY_12620).

Lipoic acid biosynthesis, plants and bacteria, octanoyl-ACP => dihydrolipoyl-E2/H (module M00881, complete in this genome):
Step 1: Octanoyl-[acp] <=> [Lipoyl-carrier protein E2]-N6-octanoyl-L-lysine. Octanoyl-[acp] + Lipoyl-carrier protein E2 <=> [Lipoyl-carrier protein E2]-N6-octanoyl-L-lysine + Acyl-carrier protein (R12427, EC 2.3.1.181). Catalysed by lipoyl(octanoyl) transferase: lipB (ACQYWY_14220).
Step 2: [Lipoyl-carrier protein E2]-N6-octanoyl-L-lysine <=> Enzyme N6-(dihydrolipoyl)lysine. [Lipoyl-carrier protein E2]-N6-octanoyl-L-lysine + [Fe-S] cluster scaffold protein carrying a [4Fe-4S]2+ cluster + 2 S-Adenosyl-L-methionine + 2 Reduced [2Fe-2S] ferredoxin + 8 H+ <=> Enzyme N6-(dihydrolipoyl)lysine + [Fe-S] cluster scaffold protein + 2 Hydrogen sulfide + 4 Fe2+ + 2 L-Methionine + 2 5'-Deoxyadenosine + 2 Oxidized [2Fe-2S] ferredoxin (R12423, EC 2.8.1.8). Catalysed by lipoyl synthase: lipA (ACQYWY_14225).
Step 3: From the substrate of step 1: Octanoyl-[acp] <=> [Glycine cleavage system H]-N6-octanoyl-L-lysine. Octanoyl-[acp] + Glycine cleavage system H <=> [Glycine cleavage system H]-N6-octanoyl-L-lysine + Acyl-carrier protein (R12428, EC 2.3.1.181). Catalysed by lipoyl(octanoyl) transferase: lipB.
Step 4: [Glycine cleavage system H]-N6-octanoyl-L-lysine <=> Dihydrolipoylprotein. [Glycine cleavage system H]-N6-octanoyl-L-lysine + [Fe-S] cluster scaffold protein carrying a [4Fe-4S]2+ cluster + 2 S-Adenosyl-L-methionine + 2 Reduced [2Fe-2S] ferredoxin + 8 H+ <=> Dihydrolipoylprotein + [Fe-S] cluster scaffold protein + 2 Hydrogen sulfide + 4 Fe2+ + 2 L-Methionine + 2 5'-Deoxyadenosine + 2 Oxidized [2Fe-2S] ferredoxin (R12424, EC 2.8.1.8). Catalysed by lipoyl synthase: lipA.

Guanine ribonucleotide degradation, GMP => Urate (module M00959, complete in this genome):
Step 1: GMP <=> Guanosine. GMP + H2O <=> Guanosine + Orthophosphate (R01227, EC 3.1.3.5). Catalysed by 5'-nucleotidase: ACQYWY_19510; 5'/3'-nucleotidase: surE; 5'-nucleotidase / UDP-sugar diphosphatase: ACQYWY_19715.
Step 2: Guanosine <=> Guanine. Guanosine + Orthophosphate <=> Guanine + alpha-D-Ribose 1-phosphate (R02147, EC 2.4.2.1). Catalysed by purine-nucleoside/S-methyl-5'-thioadenosine phosphorylase / adenosine deaminase: ACQYWY_03675; purine/pyrimidine-nucleoside phosphorylase: ACQYWY_05395.
Step 3: Guanine <=> Xanthine. Guanine + H2O <=> Xanthine + Ammonia (R01676, EC 3.5.4.3). Catalysed by guanine deaminase: guaD (ACQYWY_22195).
Step 4: Xanthine <=> Urate. Reaction R02103 (ACQYWY_00470, ACQYWY_00465, xdhA, xdhB, ACQYWY_00460), as in step 7 of module M00958.

UDP-MurNAc biosynthesis, anhMurNAc => UDP-MurNAc (module M00996, complete in this genome):
Step 1: 1,6-Anhydro-N-acetyl-beta-muramate <=> N-Acetylmuramic acid 6-phosphate. ATP + 1,6-Anhydro-N-acetyl-beta-muramate + H2O <=> ADP + N-Acetylmuramic acid 6-phosphate (R12755, EC 2.7.1.170). Catalysed by anhydro-N-acetylmuramic acid kinase: ACQYWY_19135.
Step 2: N-Acetylmuramic acid 6-phosphate <=> N-Acetylmuramate. N-Acetylmuramic acid 6-phosphate + H2O <=> N-Acetylmuramate + Orthophosphate (R11785, EC 3.1.3.105). Catalysed by N-acetyl-D-muramate 6-phosphate phosphatase: gph (ACQYWY_07080).
Step 3: N-Acetylmuramate <=> N-Acetylmuramic acid alpha-1-phosphate. N-Acetylmuramate + ATP <=> N-Acetylmuramic acid alpha-1-phosphate + ADP (R11024, EC 2.7.1.221). Catalysed by N-acetylmuramate 1-kinase: ACQYWY_16220.
Step 4: N-Acetylmuramic acid alpha-1-phosphate <=> UDP-N-acetylmuramate. N-Acetylmuramic acid alpha-1-phosphate + UTP <=> UDP-N-acetylmuramate + Diphosphate (R11025, EC 2.7.7.99). Catalysed by N-acetyl-alpha-D-muramate 1-phosphate uridylyltransferase: ACQYWY_05465.

Serine biosynthesis, glycerate-3P => serine (module M00020, complete in this genome):
Step 1: 3-Phospho-D-glycerate <=> 3-Phosphonooxypyruvate. 3-Phospho-D-glycerate + NAD+ <=> 3-Phosphonooxypyruvate + NADH + H+ (R01513, EC 1.1.1.95). Catalysed by D-3-phosphoglycerate dehydrogenase / 2-oxoglutarate reductase: ACQYWY_03135, ACQYWY_06480, serA (ACQYWY_14570).
Step 2: 3-Phosphonooxypyruvate <=> O-Phospho-L-serine. O-Phospho-L-serine + 2-Oxoglutarate <=> 3-Phosphonooxypyruvate + L-Glutamate (R04173, EC 2.6.1.52). Catalysed by phosphoserine aminotransferase: serC (ACQYWY_07100).
Step 3: O-Phospho-L-serine <=> L-Serine. O-Phospho-L-serine + H2O <=> L-Serine + Orthophosphate (R00582, EC 3.1.3.3). Catalysed by phosphoserine phosphatase: serB (ACQYWY_23160).

Phenylalanine biosynthesis, chorismate => phenylpyruvate => phenylalanine (module M00024, complete in this genome):
Step 1: Chorismate <=> Prephenate (R01715, EC 5.4.99.5). Catalysed by chorismate mutase / prephenate dehydratase: pheA (ACQYWY_07105).
Step 2: Prephenate <=> Phenylpyruvate. Prephenate <=> Phenylpyruvate + H2O + CO2 (R01373, EC 4.2.1.51, 4.2.1.91). Catalysed by cyclohexadienyl dehydratase: ACQYWY_05635; chorismate mutase / prephenate dehydratase: pheA.
Step 3: Phenylpyruvate <=> L-Phenylalanine. L-Phenylalanine + 2-Oxoglutarate <=> Phenylpyruvate + L-Glutamate (R00694, EC 2.6.1.1, 2.6.1.57, 2.6.1.9). Catalysed by aspartate aminotransferase: ACQYWY_06530, ACQYWY_13475; histidinol-phosphate aminotransferase: ACQYWY_08750, hisC; aromatic-amino-acid transaminase: ACQYWY_04420.

Proline biosynthesis, glutamate => proline (module M00015, complete in this genome):
Step 1: L-Glutamate <=> L-Glutamyl 5-phosphate. ATP + L-Glutamate <=> ADP + L-Glutamyl 5-phosphate (R00239, EC 2.7.2.11). Catalysed by glutamate 5-kinase: proB (ACQYWY_11180).
Step 2: L-Glutamyl 5-phosphate <=> L-Glutamate 5-semialdehyde. L-Glutamate 5-semialdehyde + Orthophosphate + NADP+ <=> L-Glutamyl 5-phosphate + NADPH + H+ (R03313, EC 1.2.1.41). Catalysed by glutamate-5-semialdehyde dehydrogenase: ACQYWY_13675.
Step 3: L-Glutamate 5-semialdehyde <=> (S)-1-Pyrroline-5-carboxylate. L-Glutamate 5-semialdehyde <=> (S)-1-Pyrroline-5-carboxylate + H2O (R03314). Non-enzymatic.
Step 4: (S)-1-Pyrroline-5-carboxylate <=> L-Proline. L-Proline + NADP+ <=> (S)-1-Pyrroline-5-carboxylate + NADPH + H+ (R01251, EC 1.5.1.2). Catalysed by pyrroline-5-carboxylate reductase: proC (ACQYWY_12985).

Phosphatidylethanolamine (PE) biosynthesis, PA => PS => PE (module M00093, complete in this genome):
Step 1: Phosphatidate <=> CDP-diacylglycerol. CTP + Phosphatidate <=> Diphosphate + CDP-diacylglycerol (R01799, EC 2.7.7.41). Catalysed by phosphatidate cytidylyltransferase: ACQYWY_05855.
Step 2: CDP-diacylglycerol <=> Phosphatidylserine. CDP-diacylglycerol + L-Serine <=> CMP + Phosphatidylserine (R01800, EC 2.7.8.8). Catalysed by CDP-diacylglycerol---serine O-phosphatidyltransferase: pssA (ACQYWY_12070), pssA (ACQYWY_23500).
Step 3: Phosphatidylserine <=> Phosphatidylethanolamine. Phosphatidylserine <=> Phosphatidylethanolamine + CO2 (R02055, EC 4.1.1.65). Catalysed by phosphatidylserine decarboxylase: asd (ACQYWY_04285).

Arginine biosynthesis, ornithine => arginine (module M00844, complete in this genome):
Step 1: Carbamoyl phosphate + L-Ornithine <=> L-Citrulline. Carbamoyl phosphate + L-Ornithine <=> Orthophosphate + L-Citrulline (R01398, EC 2.1.3.3). Catalysed by ornithine carbamoyltransferase: argF (ACQYWY_22515).
Step 2: L-Citrulline + L-Aspartate <=> N-(L-Arginino)succinate. ATP + L-Citrulline + L-Aspartate <=> AMP + Diphosphate + N-(L-Arginino)succinate (R01954, EC 6.3.4.5). Catalysed by argininosuccinate synthase: argG (ACQYWY_05400).
Step 3: N-(L-Arginino)succinate <=> L-Arginine + Fumarate. N-(L-Arginino)succinate <=> Fumarate + L-Arginine (R01086, EC 4.3.2.1). Catalysed by argininosuccinate lyase: argH (ACQYWY_06175), argH (ACQYWY_10315).

GDP-Man biosynthesis, Fru-6P => GDP-Man (module M01000, complete in this genome):
Step 1: D-Fructose 6-phosphate <=> D-Mannose 6-phosphate. D-Mannose 6-phosphate <=> D-Fructose 6-phosphate (R00772, EC 5.3.1.8). Catalysed by mannose-1-phosphate guanylyltransferase / mannose-6-phosphate isomerase: ACQYWY_16340.
Step 2: D-Mannose 6-phosphate <=> D-Mannose 1-phosphate (R01818, EC 5.4.2.8). Catalysed by phosphomannomutase / phosphoglucomutase: ACQYWY_04305.
Step 3: D-Mannose 1-phosphate <=> GDP-mannose. GTP + D-Mannose 1-phosphate <=> Diphosphate + GDP-mannose (R00885, EC 2.7.7.13). Catalysed by mannose-1-phosphate guanylyltransferase / mannose-6-phosphate isomerase: ACQYWY_16340.

GDP-6-deoxy-Tal biosynthesis, GDP-Man => GDP-6-deoxy-Tal (module M01019, complete in this genome):
Step 1: GDP-mannose <=> GDP-4-dehydro-6-deoxy-D-mannose. GDP-mannose <=> GDP-4-dehydro-6-deoxy-D-mannose + H2O (R00888, EC 4.2.1.47). Catalysed by GDPmannose 4,6-dehydratase: gmd (ACQYWY_16395).
Step 2: GDP-4-dehydro-6-deoxy-D-mannose <=> GDP-6-deoxy-D-talose. GDP-6-deoxy-D-talose + NAD+ <=> GDP-4-dehydro-6-deoxy-D-mannose + NADH + H+ (R03396, EC 1.1.1.135). Catalysed by GDP-6-deoxy-D-talose 4-dehydrogenase: ACQYWY_16400. Alternatively: GDP-6-deoxy-D-talose + NADP+ <=> GDP-4-dehydro-6-deoxy-D-mannose + NADPH + H+ (R03398, EC 1.1.1.135). Catalysed by GDP-6-deoxy-D-talose 4-dehydrogenase: ACQYWY_16400.

Cysteine biosynthesis, serine => cysteine (module M00021, complete in this genome):
Step 1: L-Serine <=> O-Acetyl-L-serine. L-Serine + Acetyl-CoA <=> O-Acetyl-L-serine + CoA (R00586, EC 2.3.1.30). Catalysed by serine O-acetyltransferase: epsC (ACQYWY_18690), cysE (ACQYWY_23055).
Step 2: O-Acetyl-L-serine + Hydrogen sulfide <=> L-Cysteine. O-Acetyl-L-serine + Hydrogen sulfide <=> L-Cysteine + Acetate (R00897, EC 2.5.1.47). Catalysed by cysteine synthase: ACQYWY_23060.

Glutathione biosynthesis, glutamate => glutathione (module M00118, complete in this genome):
Step 1: L-Glutamate <=> gamma-L-Glutamyl-L-cysteine. ATP + L-Glutamate + L-Cysteine <=> ADP + Orthophosphate + gamma-L-Glutamyl-L-cysteine (R00894, EC 6.3.2.2). Catalysed by glutamate---cysteine ligase: gshA (ACQYWY_07235), gshA (ACQYWY_13660); glutamate---cysteine ligase / carboxylate-amine ligase: ACQYWY_03490.
Step 2: gamma-L-Glutamyl-L-cysteine <=> Glutathione. ATP + gamma-L-Glutamyl-L-cysteine + Glycine <=> ADP + Orthophosphate + Glutathione (R00497, EC 6.3.2.3). Catalysed by glutathione synthase: gshB (ACQYWY_13645).

Proline degradation, proline => glutamate (module M00970, complete in this genome):
Step 1: L-Proline <=> (S)-1-Pyrroline-5-carboxylate. L-Proline + Quinone <=> (S)-1-Pyrroline-5-carboxylate + Hydroquinone (R01253, EC 1.5.5.2). Catalysed by RHH-type transcriptional regulator, proline utilization regulon repressor / proline dehydrogenase / delta 1-pyrroline-5-carboxylate dehydrogenase: putA (ACQYWY_16750).
Step 2: (S)-1-Pyrroline-5-carboxylate <=> L-Glutamate 5-semialdehyde. L-Glutamate 5-semialdehyde <=> (S)-1-Pyrroline-5-carboxylate + H2O (R03314). Non-enzymatic.
Step 3: L-Glutamate 5-semialdehyde <=> L-Glutamate. L-Glutamate 5-semialdehyde + NADP+ + H2O <=> L-Glutamate + NADPH + H+ (R13148, EC 1.2.1.88). Catalysed by RHH-type transcriptional regulator, proline utilization regulon repressor / proline dehydrogenase / delta 1-pyrroline-5-carboxylate dehydrogenase: putA.

UDP-GlcA/GalA biosynthesis, UDP-Glc => UDP-GlcA => UDP-GalA (module M00999, complete in this genome):
Step 1: UDP-glucose <=> UDP-glucuronate. UDP-glucose + H2O + 2 NAD+ <=> UDP-glucuronate + 2 NADH + 2 H+ (R00286, EC 1.1.1.22). Catalysed by UDPglucose 6-dehydrogenase: ACQYWY_18920.
Step 2: UDP-glucuronate <=> UDP-D-galacturonate (R01385, EC 5.1.3.6). Catalysed by UDP-glucuronate 4-epimerase: ACQYWY_18925.

Cobalamin biosynthesis, aerobic, uroporphyrinogen III => precorrin 2 => cobyrinate a,c-diamide (module M00925, partly present):
Step 1: Uroporphyrinogen III <=> Precorrin 2. 2 S-Adenosyl-L-methionine + Uroporphyrinogen III <=> 2 S-Adenosyl-L-homocysteine + Precorrin 2 (R03194, EC 2.1.1.107). Catalysed by uroporphyrin-III C-methyltransferase: cobA (ACQYWY_22795); uroporphyrin-III C-methyltransferase: ACQYWY_07855.
Step 2: Precorrin 2 <=> Precorrin 3A. S-Adenosyl-L-methionine + Precorrin 2 <=> S-Adenosyl-L-homocysteine + Precorrin 3A + H+ (R03948, EC 2.1.1.130). Catalysed by precorrin-2/cobalt-factor-2 C20-methyltransferase: cobI (ACQYWY_19070).
Step 3: Precorrin 3A <=> Precorrin 3B. Precorrin 3A + Oxygen + NADH + H+ <=> Precorrin 3B + NAD+ + H2O (R05217, EC 1.14.13.83). Catalysed by precorrin-3B synthase: cobG (ACQYWY_19080).
Step 4: Precorrin 3B <=> Precorrin 4. S-Adenosyl-L-methionine + Precorrin 3B <=> S-Adenosyl-L-homocysteine + Precorrin 4 (R05180, EC 2.1.1.131). Catalysed by precorrin-3B C17-methyltransferase / cobalt-factor III methyltransferase: cobJ (ACQYWY_19065).
Step 5: Precorrin 4 <=> Precorrin 5. S-Adenosyl-L-methionine + Precorrin 4 <=> S-Adenosyl-L-homocysteine + Precorrin 5 (R05181, EC 2.1.1.133). Catalysed by precorrin-4/cobalt-precorrin-4 C11-methyltransferase: cobM (ACQYWY_19045).
